A KEGG organism pathway
Organism: Legionella pneumophila subsp. pneumophila Philadelphia 1 (serogroup 1) (Prokaryotes > Bacteria > other Gammaproteobacteria > Legionella)
Derived from the reference map by orthology, which does not show that the pathway is active here.

Reaction sequence 1 (genes listed for only part of it):
1) L-Tyrosine => (2S)-3-(4-Hydroxyphenyl)-2-isocyanopropanoate. L-Tyrosine + D-Ribulose 5-phosphate <=> (2S)-3-(4-Hydroxyphenyl)-2-isocyanopropanoate + Hydroxyacetone + Formaldehyde + Orthophosphate + H2O (R12150, EC 4.1.99.24). Catalysed by L-tyrosine isonitrile synthase: pvcA (lpg0174).
2) (2S)-3-(4-Hydroxyphenyl)-2-isocyanopropanoate => (2E)-3-(4-Hydroxyphenyl)-2-isocyanoprop-2-enoate. (2S)-3-(4-Hydroxyphenyl)-2-isocyanopropanoate + 2-Oxoglutarate + Oxygen <=> (2E)-3-(4-Hydroxyphenyl)-2-isocyanoprop-2-enoate + Succinate + CO2 + H2O (R12081, EC 1.14.20.9). Catalysed by L-tyrosine isonitrile desaturase/decarboxylase: lpg0175.
3) (2E)-3-(4-Hydroxyphenyl)-2-isocyanoprop-2-enoate => Paerucumarin. Reaction R12884. No gene is listed for this step.

Further reactions:
* N5-Citryl-D-ornithine => Staphyloferrin A. N5-Citryl-D-ornithine + Citrate + ATP <=> Staphyloferrin A + AMP + Diphosphate (R12354, EC 6.3.2.57). Catalysed by staphyloferrin A synthase: frgA (lpg1325).

Name of this pathway: Biosynthesis of various other secondary metabolites - Legionella pneumophila subsp. pneumophila Philadelphia 1 (serogroup 1)
KEGG pathway lpn00997
Class: Metabolism > Biosynthesis of other secondary metabolites
